One subsystem of Path2Models BMID000000140917, a genome-scale metabolic model of Thermococcus onnurineus (strain NA1): 6 reactions and 5 genes.
The model assigns no subsystems; reactions are grouped by the KEGG pathway of their KEGG reaction, so a group may be only a fragment of its pathway. Arrows are two-way because the pipeline did not curate directions.

reaction | equation | compartment | EC | gene rule | PMID
butanoyl-CoA:acetyl-CoA C-butanoyltransferase | CoA + 3-oxohexanoyl-CoA ⇌ acetyl-CoA(4-) + butanoyl-CoA | intracellular | 2.3.1.155, 2.3.1.16, 2.3.1.9 | TON_RS06585 [TON_1302] | -
Acetyl-CoA:acetyl-CoA C-acetyltransferase | CoA + acetoacetyl-CoA(4-) ⇌ 2 acetyl-CoA(4-) | intracellular | 2.3.1.16, 2.3.1.9 | TON_RS06585 [TON_1302] | -
Palmitate:CoA ligase (AMP-forming) | diphosphate(3-) + AMP + palmitoyl-CoA ⇌ palmitate + CoA + ATP | intracellular | 6.2.1.12, 6.2.1.3 | MetaCyc_GC7X_1030_MONOMER or MetaCyc_GC7X_1685_MONOMER | -
Reduced rubredoxin:NADP+ oxidoreductase | H(+) + NADP(+) + 2 a reduced rubredoxin ⇌ NADPH + 2 an oxidized rubredoxin | intracellular | 1.18.1.4 | MetaCyc_GC7X_893_MONOMER | -
rubredoxin:NAD+ oxidoreductase | H(+) + 2 a reduced rubredoxin + NAD(+) ⇌ NADH(2-) + 2 an oxidized rubredoxin | intracellular | 1.18.1.1, 1.18.1.3, 1.18.1.4 | - | -
primary_alcohol:NAD+ oxidoreductase | H(+) + NADH(2-) + aldehyde ⇌ NAD(+) + a primary alcohol | intracellular | 1.1.1.1, 1.1.1.71 | MetaCyc_GC7X_567_MONOMER | -

Genes: TON_RS06585, MetaCyc_GC7X_1030_MONOMER, MetaCyc_GC7X_1685_MONOMER, MetaCyc_GC7X_567_MONOMER, MetaCyc_GC7X_893_MONOMER

Subsystem: Fatty acid degradation